Pyrimidine metabolism in Streptococcus dysgalactiae subsp. equisimilis
Subsystem of 119602.564 (emmamglass/PATHGENN), a genome-scale metabolic model of Streptococcus dysgalactiae subsp. equisimilis. It holds 65 reactions and 54 genes.
The model file names no subsystems; reactions are grouped by the subsystem or pathway that their identifiers have in BiGG, VMH, KEGG or MetaCyc, so a group may be only a fragment of its pathway.
Identifiers like zmp:Zymop_0487 are KEGG genes, often of other species, which seem to stand in for this genome's matching genes.

reaction | equation | compartment | EC | gene rule | PMID
(Z)-3-ureidoacrylate-peracid amidohydrolase | (2Z)-3-(carbamoylamino)prop-2-eneperoxoic acid + H2O <-> (2Z)-3-aminoprop-2-eneperoxoic acid + Carbamate + H+ | cytosol | 3.5.1.-, 3.5.1.110 | zmp:Zymop_0487 | -
Ureidoacrylate Amidohydrolase | (2Z)-3-(carbamoylamino)prop-2-enoate + H2O -> (2Z)-3-aminoprop-2-enoate + H+ + Carbamate | cytosol | 3.5.1.110 | zmp:Zymop_0487 | -
2',3'-Cyclic UMP 3'-nucleotidohydrolase | 2',3'-Cyclic UMP + H2O <-> 3'-UMP + H+ | cytosol | 3.1.4.16 | sdg:SDE12394_01000 or bcir:C2I06_22655 | -
3'-nucleotidase (3'-UMP) | H2O + 3'-UMP -> Uridine + Phosphate | cytosol | 3.1.3.6 | sdg:SDE12394_01000 or bcir:C2I06_22655 | -
Cytidine Deaminase | H2O + H+ + Cytidine <-> NH3 + Uridine | cytosol | 3.5.4.5 | sds:SDEG_1048 or sagp:V193_04415 | -
ITP:uridine 5'-phosphotransferase | ITP + Uridine <-> H+ + IDP + UMP | cytosol | 2.7.1.48 | sdg:SDE12394_06765 or sdg:SDE12394_07380 | -
ITP:cytidine 5'-phosphotransferase | ITP + Cytidine <-> CMP + H+ + IDP | cytosol | 2.7.1.48 | sdg:SDE12394_06765 or sdg:SDE12394_07380 | -
Rxnqt-4150 | H2O + UMP -> Phosphate + Uridine | cytosol | 3.1.3.5 | paee:R70331_06225 or bcir:C2I06_22655 or tme:Tmel_0123 or bih:BIP78_1623 or sda:GGS_0797 | -
dUTP:uridine 5'-phosphotransferase | Uridine + dUTP <-> H+ + UMP + dUDP | cytosol | 2.7.1.48 | sdg:SDE12394_06765 or sdg:SDE12394_07380 | -
Ump Kinase | ATP + H+ + UMP <-> ADP + UDP | cytosol | 2.7.4.14, 2.7.4.22, 2.7.4.4 | sda:GGS_0740 or sds:SDEG_0497 | -
dGTP:uridine 5'-phosphotransferase | dGTP + Uridine <-> H+ + UMP + dGDP | cytosol | 2.7.1.48 | sdg:SDE12394_06765 or sdg:SDE12394_07380 | -
GTP:uridine 5'-phosphotransferase | GTP + Uridine <-> GDP + H+ + UMP | cytosol | 2.7.1.48 | sdg:SDE12394_06765 or sdg:SDE12394_07380 | -
UTP:uridine 5'-phosphotransferase | UTP + Uridine <-> UDP + H+ + UMP | cytosol | 2.7.1.48 | sdg:SDE12394_06765 or sdg:SDE12394_07380 | -
dCTP:uridine 5'-phosphotransferase | Uridine + dCTP <-> H+ + UMP + dCDP | cytosol | 2.7.1.48 | sdg:SDE12394_06765 or sdg:SDE12394_07380 | -
dTTP:uridine 5'-phosphotransferase | Uridine + TTP <-> H+ + UMP + dTDP | cytosol | 2.7.1.48 | sdg:SDE12394_06765 or sdg:SDE12394_07380 | -
ATP:uridine 5'-phosphotransferase | ATP + Uridine <-> ADP + H+ + UMP | cytosol | 2.7.1.48 | sdg:SDE12394_06765 or sdg:SDE12394_07380 | -
dATP:uridine 5'-phosphotransferase | dATP + Uridine <-> H+ + UMP + dADP | cytosol | 2.7.1.48 | sdg:SDE12394_06765 or sdg:SDE12394_07380 | -
dATP:cytidine 5'-phosphotransferase | dATP + Cytidine <-> CMP + H+ + dADP | cytosol | 2.7.1.48 | sdg:SDE12394_06765 or sdg:SDE12394_07380 | -
Thymidylate Kinase | ATP + H+ + dTMP <-> dTDP + ADP | cytosol | 2.7.4.12, 2.7.4.13, 2.7.4.9 | sds:SDEG_0449 | -
dTTP:cytidine 5'-phosphotransferase | TTP + Cytidine <-> CMP + H+ + dTDP | cytosol | 2.7.1.48 | sdg:SDE12394_06765 or sdg:SDE12394_07380 | -
Dtdp Phosphotransferase | ATP + dTDP <-> ADP + TTP | cytosol | 2.7.4.6 | sds:SDEG_1223 | -
2'-Deoxycytidine diphosphate:oxidized-thioredoxin 2'-oxidoreductase | CDP + trdrd <-> dCDP + H2O + trdox | cytosol | 1.17.4.1 | aci:ACIAD0724 or sdg:SDE12394_02300 or jpo:G7058_09485 or abi:Aboo_1160 or sds:SDEG_0474 or sdg:SDE12394_07420 or sds:SDEG_1423 | -
Cytidylate Kinase | ATP + H+ + dCMP <-> ADP + dCDP | cytosol | 2.7.4.14, 2.7.4.25 | sda:GGS_0740 | -
dCTP:cytidine 5'-phosphotransferase | dCTP + Cytidine <-> CMP + H+ + dCDP | cytosol | 2.7.1.48 | sdg:SDE12394_06765 or sdg:SDE12394_07380 | -
Dcdp Phosphotransferase | ATP + dCDP <-> ADP + dCTP | cytosol | 2.7.4.6 | sds:SDEG_1223 | -
2'-Deoxyuridine 5'-diphosphate:oxidized-thioredoxin | UDP + trdrd <-> dUDP + trdox + H2O | cytosol | 1.17.4.1 | aci:ACIAD0724 or sdg:SDE12394_02300 or jpo:G7058_09485 or abi:Aboo_1160 or sds:SDEG_0474 or sdg:SDE12394_07420 or sds:SDEG_1423 | -
ATP:dUMP phosphotransferase | ATP + H+ + dUMP <-> ADP + dUDP | cytosol | 2.7.4.4, 2.7.4.9 | sds:SDEG_0449 | -
dUTP:cytidine 5'-phosphotransferase | dUTP + Cytidine <-> CMP + H+ + dUDP | cytosol | 2.7.1.48 | sdg:SDE12394_06765 or sdg:SDE12394_07380 | -
Dudp Phosphotransferase | ATP + dUDP <-> ADP + dUTP | cytosol | 2.7.4.6 | sds:SDEG_1223 | -
Dutp Pyrophosphatase | dUTP + H2O -> dUMP + PPi + 2 H+ | cytosol | 3.6.1.19, 3.6.1.23 | ntr:B0W44_04475 or sds:SDEG_0414 or sds:SDEG_1974 | -
5'-Nucleotidase (Dump) | H2O + dUMP -> Phosphate + Deoxyuridine | cytosol | 3.1.3.5 | paee:R70331_06225 or bcir:C2I06_22655 or tme:Tmel_0123 or bih:BIP78_1623 or sda:GGS_0797 | -
deoxyuridine:orthophosphate 2-deoxy-D-ribosyltransferase | Deoxyuridine + Phosphate <-> Uracil + deoxyribose-1-phosphate | cytosol | 2.4.2.1, 2.4.2.23, 2.4.2.3 | sph:MGAS10270_Spy0756 or sds:SDEG_1189 or glo:Glov_2578 or sda:GGS_1009 | -
UMP diphosphorylase | Uracil + PRPP -> UMP + PPi + H+ | cytosol | 2.4.2.9 | sds:SDEG_0438 or sds:SDEG_0793 | -
Uridine:Phosphate Alpha-D-Ribosyltransferase | Phosphate + Uridine <-> Uracil + Ribose 1-phosphate | cytosol | 2.4.2.2, 2.4.2.3 | glo:Glov_2578 or sda:GGS_1009 | -
Cytidine:orthophosphate alpha-D-ribosyltransferase | Cytosine + Ribose 1-phosphate -> Phosphate + Cytidine | cytosol | 2.4.2.2 | sda:GGS_1009 | -
UTP:cytidine 5'-phosphotransferase | UTP + Cytidine <-> UDP + CMP + H+ | cytosol | 2.7.1.48 | sdg:SDE12394_06765 or sdg:SDE12394_07380 | -
dGTP:cytidine 5'-phosphotransferase | dGTP + Cytidine <-> CMP + H+ + dGDP | cytosol | 2.7.1.48 | sdg:SDE12394_06765 or sdg:SDE12394_07380 | -
ATP:cytidine 5'-phosphotransferase | ATP + Cytidine <-> ADP + CMP + H+ | cytosol | 2.7.1.-, 2.7.1.213, 2.7.1.48 | sdg:SDE12394_06765 or sdg:SDE12394_07380 | -
GTP:cytidine 5'-phosphotransferase | GTP + Cytidine <-> GDP + CMP + H+ | cytosol | 2.7.1.-, 2.7.1.48 | sdg:SDE12394_06765 or sdg:SDE12394_07380 | -
Thymidine:Phosphate Deoxy-Alpha-D-Ribosyltransferase | Phosphate + Thymidine <-> Thymine + deoxyribose-1-phosphate | cytosol | 2.4.2.2, 2.4.2.4 | sda:GGS_1009 | -
Deoxycytidine aminohydrolase | H2O + H+ + Deoxycytidine <-> NH3 + Deoxyuridine | cytosol | 3.5.4.14, 3.5.4.5 | sds:SDEG_1048 or sagp:V193_04415 | -
ATP:deoxyuridine 5'-phosphotransferase | ATP + Deoxyuridine <-> ADP + H+ + dUMP | cytosol | 2.7.1.21 | sds:SDEG_0899 | -
5,10-Methylenetetrahydrofolate:dUMP C-methyltransferase | 5-10-Methylenetetrahydrofolate + dUMP -> dTMP + Dihydrofolate | cytosol | 2.1.1.45 | sdg:SDE12394_04520 | -
5'-nucleotidase (dTMP) | dTMP + H2O -> Thymidine + Phosphate | cytosol | 3.1.3.35, 3.1.3.5 | paee:R70331_06225 or bcir:C2I06_22655 or tme:Tmel_0123 or bih:BIP78_1623 or sda:GGS_0797 | -
ATP:thymidine 5'-phosphotransferase | Thymidine + ATP <-> dTMP + ADP + H+ | cytosol | 2.7.1.21 | sds:SDEG_0899 | -
Dcmp Aminohydrolase | H2O + H+ + dCMP <-> NH3 + dUMP | cytosol | 3.5.4.12 | spb:M28_Spy1535 | -
Thioredoxin Reductase (Nadph) | NADPH + H+ + trdox <-> NADP + trdrd | cytosol | 1.6.4.5, 1.8.1.9 | aqd:D1816_11215 or bprs:CK3_07190 or sda:GGS_1549 or sphe:GFH32_17950 or tfa:BW733_11380 or bprc:D521_1445 or taci:TDSAC_0959 | -
2',3'-Cyclic CMP 3'-nucleotidohydrolase | 2',3'-Cyclic CMP + H2O <-> 3'-CMP + H+ | cytosol | 3.1.4.16 | sdg:SDE12394_01000 or bcir:C2I06_22655 | -
3'-nucleotidase (3'-cMP) | H2O + 3'-CMP -> Cytidine + Phosphate | cytosol | 3.1.3.6 | sdg:SDE12394_01000 or bcir:C2I06_22655 | -
3-Hydroxypropionate:Nadp+ Oxidoreductase | Hydracrylic acid + NADP <-> 3-Oxopropanoate + NADPH + H+ | cytosol | 1.1.1.-, 1.1.1.298 | spz:M5005_Spy0852 or stg:MGAS15252_0852 | -
5'-Nucleotidase (Dcmp) | dCMP + H2O -> Deoxycytidine + Phosphate | cytosol | 3.1.3.-, 3.1.3.5 | paee:R70331_06225 or bcir:C2I06_22655 or tme:Tmel_0123 or bih:BIP78_1623 or sda:GGS_0797 | -
Cytidine-5'-Monophosphate Phosphohydrolase | H2O + CMP -> Phosphate + Cytidine | cytosol | 3.1.3.5, 3.1.3.91 | paee:R70331_06225 or bcir:C2I06_22655 or tme:Tmel_0123 or bih:BIP78_1623 or sda:GGS_0797 | -
ODCase | Orotidylic acid + H+ -> CO2 + UMP | cytosol | 4.1.1.23 | sdg:SDE12394_06210 | -
CARBPSYN-RXN | H2O + 2 ATP + L-Glutamine + H2CO3 -> 2 ADP + Phosphate + L-Glutamate + 2 H+ + Carbamoylphosphate | cytosol | 6.3.5.5 | haxi:HAALTHF_04080n or sda:GGS_0766 or sda:GGS_0767 | -
ASPCARBTRANS-RXN | Carbamoylphosphate + L-Aspartate -> N-Carbamoyl-L-aspartate + Phosphate + H+ | cytosol | 2.1.3.2 | sda:GGS_0765 or smag:AN936_04810 | -
Dihydroorotase | H+ + N-Carbamoyl-L-aspartate <-> H2O + S-Dihydroorotate | cytosol | 3.5.2.3 | sda:GGS_1070 | -
(S)-Dihydroorotate:Nad+ Oxidoreductase | S-Dihydroorotate + NAD <-> Orotate + NADH + H+ | cytosol | 1.3.1.14, 1.3.3.2 | cki:Calkr_1374 | -
OPRT | PPi + H+ + Orotidylic acid <-> PRPP + Orotate | cytosol | 2.4.2.10 | sdg:SDE12394_06205 | -
Dihydroorotate Dehydrogenase (Ambiguous) | O2 + S-Dihydroorotate -> H2O2 + Orotate | cytosol | 1.3.3.1, 1.3.98.1 | sds:SDEG_1471 | -
Cytidylate Kinase | ATP + CMP + H+ <-> ADP + CDP | cytosol | 2.7.4.14, 2.7.4.25 | sda:GGS_0740 | -
ATP:CDP phosphotransferase | ATP + CDP <-> ADP + CTP | cytosol | 2.7.4.6 | sds:SDEG_1223 | -
ATP:UDP phosphotransferase | ATP + UDP <-> ADP + UTP | cytosol | 2.7.4.6 | sds:SDEG_1223 | -
CTP synthase | L-Glutamine + UTP + H2O + ATP -> CTP + ADP + Phosphate + L-Glutamate + 2 H+ | cytosol | 6.3.4.2 | sdg:SDE12394_01540 | -
Utp:Ammonia Ligase (Adp-Forming) | ATP + NH3 + UTP -> ADP + Phosphate + CTP + 2 H+ | cytosol | 6.3.4.2 | sdg:SDE12394_01540 | -
Atp:2'-Deoxy-5-Hydroxymethylcytidine-5'-Diphosphate Phosphotransferase | 2'-Deoxy-5-hydroxymethylcytidine-5'-diphosphate + ATP <-> 2'-Deoxy-5-hydroxymethylcytidine-5'-triphosphate + ADP | cytosol | 2.7.4.6 | sds:SDEG_1223 | -

Genes: ntr:B0W44_04475, sds:SDEG_0414, sds:SDEG_1974, zmp:Zymop_0487, aci:ACIAD0724, sdg:SDE12394_02300, jpo:G7058_09485, abi:Aboo_1160, sds:SDEG_0474, sdg:SDE12394_07420, sds:SDEG_1423, sds:SDEG_0438, sds:SDEG_0793, sdg:SDE12394_01540, aqd:D1816_11215, bprs:CK3_07190, sda:GGS_1549, sphe:GFH32_17950, tfa:BW733_11380, bprc:D521_1445, taci:TDSAC_0959, sdg:SDE12394_01000, bcir:C2I06_22655, sda:GGS_0765, smag:AN936_04810, spz:M5005_Spy0852, stg:MGAS15252_0852, sph:MGAS10270_Spy0756, sds:SDEG_1189, glo:Glov_2578, sda:GGS_1009, cki:Calkr_1374, paee:R70331_06225, tme:Tmel_0123, bih:BIP78_1623, sda:GGS_0797, sds:SDEG_1471, sdg:SDE12394_06210, haxi:HAALTHF_04080n, sda:GGS_0766, sda:GGS_0767, sds:SDEG_0449, sds:SDEG_1048, sagp:V193_04415, sda:GGS_0740, sds:SDEG_0497, sds:SDEG_0899, sdg:SDE12394_06205, sdg:SDE12394_04520, spb:M28_Spy1535, sdg:SDE12394_06765, sdg:SDE12394_07380, sds:SDEG_1223, sda:GGS_1070